Gut microbiome atlas model msp_0096: Caprolactam degradation
Organism: Bacteroides sp. CAG:443 (metagenomic species pangenome msp_0096)
3 reactions.
The model file names no subsystems; reactions are grouped by the subsystem or pathway that their identifiers have in BiGG, VMH, KEGG or MetaCyc, so a group may be only a fragment of its pathway.

1. cyclohexanol:NAD+ oxidoreductase, EC 1.1.1.90, 1.1.1.245
   NADH + H+ + Cyclohexanone → NAD + Hexalin  (cytosol)

2. epsilon-Caprolactone lactonohydrolase, EC 3.1.1.17
   H2O + 2-Oxepanone → H+ + 6-Hydroxyhexanoate  (cytosol)

3. 6-Hydroxyhexanoate:NADP+ oxidoreductase, EC 1.1.1.2
   NADPH + H+ + 6-Oxohexanoate → NADP + 6-Hydroxyhexanoate  (cytosol)